2702.518 (emmamglass/bacterialvaginosis_interactions): Fatty acid biosynthesis
Organism: Gardnerella vaginalis
33 reactions and 5 genes.
The model file names no subsystems; reactions are grouped by the subsystem or pathway that their identifiers have in BiGG, VMH, KEGG or MetaCyc, so a group may be only a fragment of its pathway.
Gene identifiers with a prefix, such as gvh:HMPREF9231_0834, appear to be sequence matches in KEGG and can belong to other species.

- CoA + Palmitate + ATP -> AMP + Palmitoyl-CoA + PPi + H+ in the cytosol. Acyl-Coenzyme A Ligase (EC 6.2.1.3), encoded by gvh:HMPREF9231_0834 or gvg:HMPREF0421_20805 or gvh:HMPREF9231_0620.
- D-3-Hydroxydodecanoyl-[acp] + NADP <-> 3-oxododecanoyl-acp + NADPH in the cytosol. 3-Oxo-Dodecanoyl-[Acyl-Carrier Protein] Reductase (EC 1.1.1.100, 2.3.1.85, 2.3.1.86), encoded by gvh:HMPREF9231_0305.
- Decanoyl-ACP + Malonyl-acyl-carrierprotein- <-> CO2 + 3-oxododecanoyl-acp + ACP in the cytosol. 3-oxo-dodecanoyl-[acyl-carrier protein] synthase (EC 2.3.1.179, 2.3.1.180, 2.3.1.41), encoded by gvh:HMPREF9231_0305.
- Myristoyl-ACP + Malonyl-acyl-carrierprotein- <-> 3-oxohexadecanoyl-acp + ACP + CO2 in the cytosol. 3-oxoacyl-[acyl-carrier-protein] synthase (EC 2.3.1.179, 2.3.1.180, 2.3.1.41), encoded by gvh:HMPREF9231_0305.
- R-3-hydroxypalmitoyl-acyl-carrierprotein- + NADP + 2 H+ <-> NADPH + 3-oxohexadecanoyl-acp in the cytosol. (3R)-3-Hydroxypalmitoyl-[acyl-carrier-protein]:NADP+ oxidoreductase (EC 1.1.1.100, 2.3.1.85, 2.3.1.86), encoded by gvh:HMPREF9231_0305.
- Acetyl-ACP + Malonyl-acyl-carrierprotein- <-> Acetoacetyl-ACP + CO2 + ACP in the cytosol. Acetoacetyl-[Acyl-Carrier Protein] Synthase (EC 2.3.1.179, 2.3.1.180, 2.3.1.41), encoded by gvh:HMPREF9231_0305.
- (R)-3-Hydroxybutanoyl-[acyl-carrier protein] + NADP <-> NADPH + Acetoacetyl-ACP in the cytosol. (3R)-3-Hydroxybutanoyl-[acyl-carrier protein]:NADP+ oxidoreductase (EC 1.1.1.100, 2.3.1.85, 2.3.1.86), encoded by gvh:HMPREF9231_0305.
- hexadecanoyl-acp + H+ + Malonyl-acyl-carrierprotein- <-> 3-Oxostearoyl-[acp] + CO2 + ACP in the cytosol. 3-Oxoacyl-[Acyl-Carrier-Protein] Synthase Homolog (EC 2.3.1.-, 2.3.1.179, 2.3.1.41), encoded by gvh:HMPREF9231_0305.
- Dodecanoyl-ACP + Malonyl-acyl-carrierprotein- <-> CO2 + 3-oxotetradecanoyl-acp + ACP in the cytosol. Beta-Ketoacyl-Acp Synthetase (EC 2.3.1.179, 2.3.1.180, 2.3.1.41), encoded by gvh:HMPREF9231_0305.
- HMA + NADP <-> 3-oxotetradecanoyl-acp + NADPH in the cytosol. 3-Oxo-Meristoyl-[Acyl-Carrier Protein] Reductase (EC 1.1.1.100, 2.3.1.85, 2.3.1.86), encoded by gvh:HMPREF9231_0305.
- Malonyl-CoA + H+ + ACP <-> CoA + Malonyl-acyl-carrierprotein- in the cytosol. FabD (EC 2.3.1.39, 2.3.1.85, 2.3.1.86), encoded by gvh:HMPREF9231_0305.
- Octanoyl-ACP + Malonyl-acyl-carrierprotein- <-> 3-oxodecanoyl-acp + CO2 + ACP in the cytosol. 3-oxo-decanoyl-[acyl-carrier protein] synthase (EC 2.3.1.179, 2.3.1.180, 2.3.1.41), encoded by gvh:HMPREF9231_0305.
- (R)-3-Hydroxydecanoyl-[acyl-carrier protein] + NADP <-> NADPH + H+ + 3-oxodecanoyl-acp in the cytosol. (3R)-3-Hydroxydecanoyl-[acyl-carrier-protein]:NADP+ oxidoreductase (EC 1.1.1.100, 2.3.1.85, 2.3.1.86), encoded by gvh:HMPREF9231_0305.
- Acetyl-CoA + ACP <-> CoA + Acetyl-ACP in the cytosol. 3-oxoacyl-[acyl-carrier-protein] synthase III, beta-ketoacyl-ACP synthase III / 3-ketoacyl-acyl carrier protein synthase III (KAS III) (EC 2.3.1.179, 2.3.1.180, 2.3.1.38), encoded by gvh:HMPREF9231_0305.
- Butyryl-ACP + Malonyl-acyl-carrierprotein- <-> 3-Oxohexanoyl-[acp] + CO2 + ACP in the cytosol. 3-oxo-hexanoyl-[acyl-carrier protein] synthase (EC 2.3.1.179, 2.3.1.180, 2.3.1.41), encoded by gvh:HMPREF9231_0305.
- NADP + D-3-Hydroxyhexanoyl-[acp] <-> NADPH + 3-Oxohexanoyl-[acp] in the cytosol. 3-Hydroxyhexanoyl-[Acyl-Carrier Protein] Reductase (EC 1.1.1.100, 2.3.1.85, 2.3.1.86), encoded by gvh:HMPREF9231_0305.
- H+ + Hexanoyl-ACP + Malonyl-acyl-carrierprotein- <-> CO2 + 3-oxooctanoyl-acp + ACP in the cytosol. 3-oxo-octanoyl-[acyl-carrier protein] synthase (EC 2.3.1.179, 2.3.1.180, 2.3.1.41), encoded by gvh:HMPREF9231_0305.
- (R)-3-Hydroxyoctanoyl-[acyl-carrier protein] + NADP <-> 3-oxooctanoyl-acp + NADPH + H+ in the cytosol. (3R)-3-Hydroxyoctanoyl-[acyl-carrier-protein]:NADP+ oxidoreductase (EC 1.1.1.100, 2.3.1.85, 2.3.1.86), encoded by gvh:HMPREF9231_0305.
- Dodecanoyl-ACP + NAD <-> (2E)-Dodecenoyl-[acp] + NADH + 2 H+ in the cytosol. Trans Dodec-2-Enoyl-[Acp] Reductase (EC 1.3.1.9, 2.3.1.86), encoded by gvh:HMPREF9231_0305.
- D-3-Hydroxydodecanoyl-[acp] <-> H2O + (2E)-Dodecenoyl-[acp] in the cytosol. Fatty-Acid Synthase (EC 2.3.1.85, 2.3.1.86, 4.2.1.58), encoded by gvh:HMPREF9231_0305.
- Decanoyl-ACP + NAD <-> (2E)-Decenoyl-[acp] + NADH + 2 H+ in the cytosol. 2enoyl-acp reductase (c10:0) (EC 1.3.1.9, 2.3.1.86), encoded by gvh:HMPREF9231_0305.
- (R)-3-Hydroxydecanoyl-[acyl-carrier protein] <-> H2O + H+ + (2E)-Decenoyl-[acp] in the cytosol. Fatty-Acid Synthase (EC 2.3.1.85, 2.3.1.86, 4.2.1.58), encoded by gvh:HMPREF9231_0305.
- (R)-3-Hydroxyoctanoyl-[acyl-carrier protein] <-> (2E)-Octenoyl-[acp] + H2O in the cytosol. Fatty-Acid Synthase (EC 2.3.1.85, 2.3.1.86, 4.2.1.58), encoded by gvh:HMPREF9231_0305.
- Octanoyl-ACP + NAD <-> NADH + H+ + (2E)-Octenoyl-[acp] in the cytosol. Trans Oct-2-Enoyl-[Acp] Reductase (EC 1.3.1.9, 2.3.1.86), encoded by gvh:HMPREF9231_0305.
- HMA <-> (2E)-Tetradecenoyl-[acp] + H2O in the cytosol. Fatty-Acid Synthase (EC 2.3.1.85, 2.3.1.86, 4.2.1.59), encoded by gvh:HMPREF9231_0305.
- NAD + Myristoyl-ACP <-> NADH + 2 H+ + (2E)-Tetradecenoyl-[acp] in the cytosol. C-acyltransferase(decarboxylating, oxoacyl- and enoyl-reducing) (EC 1.3.1.9, 2.3.1.86), encoded by gvh:HMPREF9231_0305.
- NAD + hexadecanoyl-acp <-> (2E)-Hexadecenoyl-[acp] + NADH + H+ in the cytosol. 2enoyl-acp reductase (c16:0) (EC 1.3.1.9, 2.3.1.86), encoded by gvh:HMPREF9231_0305.
- 2 H+ + R-3-hydroxypalmitoyl-acyl-carrierprotein- <-> H2O + (2E)-Hexadecenoyl-[acp] in the cytosol. Fatty-Acid Synthase (EC 2.3.1.85, 2.3.1.86, 4.2.1.61), encoded by gvh:HMPREF9231_0305.
- Hexanoyl-ACP + NAD <-> (2E)-Hexenoyl-[acp] + NADH + H+ in the cytosol. Trans Hex-2-Enoyl-[Acp]-Reductase (EC 1.3.1.9, 2.3.1.86), encoded by gvh:HMPREF9231_0305.
- D-3-Hydroxyhexanoyl-[acp] <-> H2O + (2E)-Hexenoyl-[acp] in the cytosol. Fatty-Acid Synthase (EC 2.3.1.85, 2.3.1.86, 4.2.1.58), encoded by gvh:HMPREF9231_0305.
- Butyryl-ACP + NAD <-> But-2-enoyl-[acyl-carrier protein] + NADH + 2 H+ in the cytosol. 2enoyl-acp reductase (c4:0) (EC 1.3.1.9, 2.3.1.86), encoded by gvh:HMPREF9231_0305.
- (R)-3-Hydroxybutanoyl-[acyl-carrier protein] <-> H2O + But-2-enoyl-[acyl-carrier protein] in the cytosol. Crotonoyl-[Acyl-Carrier-Protein] Hydratase (EC 4.2.1.58), encoded by gvh:HMPREF9231_0305.
- ATP + Acetyl-CoA + H2CO3 -> ADP + Phosphate + H+ + Malonyl-CoA in the cytosol. ACCOACr (EC 6.4.1.2), encoded by gvh:HMPREF9231_0303.

Genes: gvh:HMPREF9231_0834, gvg:HMPREF0421_20805, gvh:HMPREF9231_0620, gvh:HMPREF9231_0305, gvh:HMPREF9231_0303